output (mishakula-group/BioEMMA_article): starch degradation III
Organism: an organism or community that the file does not name
9 reactions and 5 genes.

reaction | equation | compartment | EC | gene rule | PMID
D-Ribose 1,5-phosphomutase | Ribose 1-phosphate <-> ribose-5-phosphate | cytosol | 5.4.2.7, 2.7.5.6 | GJPNBCKF_02295 or GJPNBCKF_03306 | -
alpha-D-Hexose 1-phosphate 1,6-phosphomutase | alpha-D-Hexose 1-phosphate <-> alpha-D-Hexose 6-phosphate | cytosol | 5.4.2.2, 2.7.5.1 | GJPNBCKF_03306 | -
1,4-alpha-D-Glucan:orthophosphate alpha-D-glucosyltransferase | Phosphate + Starch -> Glucose-1-phosphate + Amylose | cytosol | 2.4.1.1 | GJPNBCKF_02748 or GJPNBCKF_02758 | -
alpha-D-Glucose 1-phosphate 1,6-phosphomutase | Glucose-1-phosphate <-> D-glucose-6-phosphate | cytosol | 5.4.2.2, 2.7.5.1 | GJPNBCKF_03306 | -
glycogen phosphorylase | Phosphate + branching glycogen <-> Glucose-1-phosphate + glycogen(n-1)branch | cytosol | 2.4.1.1 | GJPNBCKF_02748 or GJPNBCKF_02758 | -
alpha-D-glucose 1,6-phosphomutase | Glucose-1-phosphate <-> beta-D-Glucose 6-phosphate | cytosol | 5.4.2.2, 2.7.5.1 | GJPNBCKF_03306 | -
Cyclomaltodextrin dextrin-hydrolase (decyclizing) | H2O + Cyclomaltodextrin <-> Maltodextrin | cytosol | 3.2.1.54, 3.2.1.12, 3.2.1.13 | GJPNBCKF_02474 | -
D-Ribose 1,5-phosphomutase | Ribose 1-phosphate <-> alpha-D-Ribose 5-phosphate | cytosol | 5.4.2.7, 2.7.5.6 | GJPNBCKF_02295 or GJPNBCKF_03306 | -
R06185 | Phosphate + Dextrin -> Glucose-1-phosphate + Amylose | cytosol | 2.4.1.1 | GJPNBCKF_02748 or GJPNBCKF_02758 | -

Genes: GJPNBCKF_03306, GJPNBCKF_02295, GJPNBCKF_02748, GJPNBCKF_02758, GJPNBCKF_02474